One subsystem of RECON1 (zakandrewking/Theseus), a genome-scale metabolic model of Homo sapiens: 20 reactions and 15 genes.

1. 2-Aminoacrylate sulfotransferase
   2-Aminoacrylate + NADPH + 3'-Phosphoadenylyl sulfate -> L-Cysteate + NADP+ + Adenosine 3',5'-bisphosphate  (cytosol)

2. L-Cysteate:2-oxoglutarate aminotransferase, EC 2.6.1.1
   L-Cysteate + 2-Oxoglutarate <-> 3-Sulfopyruvate + L-Glutamate  (cytosol)
   Genes: GOT1

3. L-sulfolactate dehydrogenase (NAD+), EC 1.1.1.310
   NAD+ + L-sulfolactate <-> 3-Sulfopyruvate + H+ + NADH  (cytosol)
   Genes: MDH1 or MDH1B

4. cysteine transaminase, EC 2.6.1.1, 2.6.1.3
   2-Oxoglutarate + L-Cysteine <-> L-Glutamate + Mercaptopyruvate  (cytosol)
   Genes: GOT1

5. 3-Mercaptolactate:NAD+ oxidoreductase
   3-Mercaptolactate + NAD+ <-> H+ + Mercaptopyruvate + NADH  (cytosol)
   Genes: LDHC or LDHAL6A or LDHC or UEVLD or LDHA or (LDHA and LDHB) or LDHB or LDHAL6B

6. 3-mercaptopyruvate sulfurtransferase, EC 2.8.1.2
   Hydrogen cyanide + Mercaptopyruvate -> H+ + Pyruvate + Thiocyanate  (cytosol)
   Genes: MPST

7. 3-sulfino-alanine transaminase (irreversible), EC 2.6.1.1
   3-Sulfino-L-alanine + 2-Oxoglutarate + H+ -> 3-Sulfinopyruvate + L-Glutamate  (cytosol)
   Genes: GOT1

8. 3-sulfinopyruvate hydrolase (spotaneous reaction), EC 3.13.1
   3-Sulfinopyruvate + H2O -> H+ + Pyruvate + Sulfite  (cytosol)

9. sulfite oxidase, EC 1.8.2.1
   H2O [cytosol] + Sulfite [cytosol] + 2 Ferricytochrome c [mitochondrion] -> 2 H+ [cytosol] + Sulfate [cytosol] + 2 Ferrocytochrome C [mitochondrion]
   Genes: SUOX

10. 3-sulfino-alanine transaminase (irreversible), mitochondrial, EC 2.6.1.1
   3-Sulfino-L-alanine + 2-Oxoglutarate + H+ -> 3-Sulfinopyruvate + L-Glutamate  (mitochondrion)
   Genes: GOT2

11. 3-sulfinopyruvate hydrolase (spotaneous reaction), mitochondrial, EC 3.13.1
   3-Sulfinopyruvate + H2O -> H+ + Pyruvate + Sulfite  (mitochondrion)

12. cysteine transaminase (mitochondrial), EC 2.6.1.1, 2.6.1.3
   2-Oxoglutarate + L-Cysteine <-> L-Glutamate + Mercaptopyruvate  (mitochondrion)
   Genes: GOT2

13. L-Cysteate:2-oxoglutarate aminotransferase, mitochondrial, EC 2.6.1.1
   L-Cysteate + 2-Oxoglutarate <-> 3-Sulfopyruvate + L-Glutamate  (mitochondrion)
   Genes: GOT2

14. L-sulfolactate dehydrogenase (NAD+), mitochondrial, EC 1.1.1.310
   NAD+ + L-sulfolactate <-> 3-Sulfopyruvate + H+ + NADH  (mitochondrion)
   Genes: MDH2

15. Cyanide sulfurtransferase, mitochondrial, EC 2.8.1.1
   Hydrogen cyanide + Thiosulfate -> H+ + Sulfite + Thiocyanate  (mitochondrion)
   Genes: TST

16. Glutathione:cystine oxidoreductase, EC 1.8.4.4
   L-Cystine + 2 Reduced glutathione <-> 2 L-Cysteine + Oxidized glutathione  (cytosol)

17. 3-mercaptolactate:cysteine reductase
   L-Cysteine + 3-Mercaptolactate + NAD+ -> H+ + 3-mercaptolactate-cysteine disulfide + NADH  (cytosol)

18. L-Cystine Lysteine-lyase (deaminating), EC 4.4.1.1, 4.4.1.8, 4.4.1.
   L-Cystine + H2O -> Ammonium + Pyruvate + Thiocysteine  (cytosol)

19. cystathionine g-lyase, EC 4.4.1.1
   L-Cystathionine + H2O -> 2-Oxobutanoate + L-Cysteine + Ammonium  (cytosol)
   Genes: CTH or CTH

20. L-sulfolactate transport (cytosol to extracellular)
   L-sulfolactate [cytosol] -> L-sulfolactate [extracellular space]

Genes: GOT1, GOT2, TST, CTH, LDHC, LDHAL6A, UEVLD, LDHA, LDHB, LDHAL6B, MPST, MDH1, MDH1B, MDH2, SUOX

Subsystem: Cysteine Metabolism